One subsystem of bin_006 (David-Lee86/min-com-choc), a genome-scale metabolic model of an organism or community that the file does not name: 3 reactions and 5 genes.

- ATP + UMP => ADP + UDP in the cytosol. cytidylate kinase, encoded by (bin_006_contig33_464625_464978_+) or (bin_006_contig33_321770_322300_+) or (bin_006_contig64_392576_393322_+).
- ATP + UDP => ADP + UTP in the cytosol. ATP:nucleoside-diphosphate phosphatransferase, encoded by bin_006_contig52_112434_112865_-.
- ATP + UTP + L-glutamine + H2O => 2 H+ + ADP + phosphate + CTP + L-glutamate in the cytosol. UTP:ammonia ligase(ADP-forming), encoded by bin_006_contig44_79520_81157_+.

Subsystem: UTP and CTP de novo biosynthesis